Lactobacillus rhamnosus strain Lrh2 (Tjmoutinho/Lactobacillus): Tryptophan metabolism
Organism: Lacticaseibacillus rhamnosus
4 reactions and 3 genes.
The model file names no subsystems; reactions are grouped by the subsystem or pathway that their identifiers have in BiGG, VMH, KEGG or MetaCyc, so a group may be only a fragment of its pathway.

1. rxn03366, EC 1.2.1.-
   H2O + NADP + 5-(2'-Formylethyl)-4,6-dihydroxypicolinate ⇌ NADPH + 2 H+ + 5-(2'-Carboxyethyl)-4,6-dihydroxypicolinate  (cytosol)
   Genes: 47715_._163_._peg_._1209

2. rxn03365, EC 1.2.1.-
   H2O + NAD + 5-(2'-Formylethyl)-4,6-dihydroxypicolinate ⇌ NADH + 2 H+ + 5-(2'-Carboxyethyl)-4,6-dihydroxypicolinate  (cytosol)
   Genes: 47715_._163_._peg_._1209

3. 2-oxoadipate dehydrogenase complex, EC 1.2.4.2, 1.8.1.4, 2.3.1.61
   NAD + CoA + H+ + 2-Oxoadipate ⇌ NADH + CO2 + Glutaryl-CoA  (cytosol)
   Genes: 47715_._163_._peg_._886

4. Indole-3-acetamide amidohydrolase, EC 3.5.1.4
   H2O + Indole-3-acetamide → NH3 + Indoleacetate  (cytosol)
   Genes: 47715_._163_._peg_._3008